Pathway: Nucleotide metabolism - Alistipes onderdonkii subsp. vulgaris
KEGG pathway aok01232
Organism: Alistipes onderdonkii subsp. vulgaris (Prokaryotes > Bacteria > Bacteroidota > Alistipes)
Derived from the reference map by orthology, which does not show that the pathway is active here.
Class: Pathway map

[Guanine ribonucleotide biosynthesis, IMP => GDP,GTP (module M00050, partly present)]
Step 1: IMP => Xanthosine 5'-phosphate. IMP + NAD+ + H2O <=> Xanthosine 5'-phosphate + NADH + H+ (R01130, EC 1.1.1.205). Catalysed by IMP dehydrogenase: guaB (A3BBH6_01260).
Step 2: Xanthosine 5'-phosphate => GMP. ATP + Xanthosine 5'-phosphate + Ammonia <=> AMP + Diphosphate + GMP (R01230, EC 6.3.5.2). Catalysed by GMP synthase (glutamine-hydrolysing): guaA (A3BBH6_01250). Alternatively: ATP + Xanthosine 5'-phosphate + L-Glutamine + H2O <=> AMP + Diphosphate + GMP + L-Glutamate (R01231, EC 6.3.5.2). Catalysed by GMP synthase (glutamine-hydrolysing): guaA.
Step 3: GMP <=> GDP. ATP + GMP <=> ADP + GDP (R00332, EC 2.7.4.8). Catalysed by guanylate kinase: A3BBH6_05750, gmk (A3BBH6_28970).
Step 4: GDP <=> GTP. Reaction R00330. No gene is listed for this step.

[Adenine ribonucleotide biosynthesis, IMP => ADP,ATP (module M00049, partly present)]
Step 1: IMP => N6-(1,2-Dicarboxyethyl)-AMP. GTP + IMP + L-Aspartate <=> GDP + Orthophosphate + N6-(1,2-Dicarboxyethyl)-AMP (R01135, EC 6.3.4.4). Catalysed by adenylosuccinate synthase: purA (A3BBH6_24890).
Step 2: N6-(1,2-Dicarboxyethyl)-AMP => AMP. N6-(1,2-Dicarboxyethyl)-AMP <=> Fumarate + AMP (R01083, EC 4.3.2.2). Catalysed by adenylosuccinate lyase: A3BBH6_18920.
Step 3: AMP <=> ADP. ATP + AMP <=> 2 ADP (R00127, EC 2.7.4.3). Catalysed by adenylate kinase: adk (A3BBH6_17680).
Step 4: ADP <=> ATP. Reaction R00331. No gene is listed for this step.

[Pyrimidine ribonucleotide biosynthesis, UMP => UDP/UTP,CDP/CTP (module M00052, partly present)]
Step 1: UMP <=> UDP. ATP + UMP <=> ADP + UDP (R00158, EC 2.7.4.22). Catalysed by uridylate kinase: pyrH (A3BBH6_15320).
Step 2: UDP <=> UTP. Reaction R00156. No gene is listed for this step.
Step 3: UTP => CTP. ATP + UTP + Ammonia <=> ADP + Orthophosphate + CTP (R00571, EC 6.3.4.2). Catalysed by CTP synthase: pyrG (A3BBH6_22720). Alternatively: ATP + UTP + L-Glutamine + H2O <=> ADP + Orthophosphate + CTP + L-Glutamate (R00573, EC 6.3.4.2). Catalysed by CTP synthase: pyrG.
Step 4: CTP <=> CDP. Reaction R00570. No gene is listed for this step.

[Guanine ribonucleotide degradation, GMP => Urate (module M00959, partly present)]
Step 1: GMP => Guanosine. GMP + H2O <=> Guanosine + Orthophosphate (R01227, EC 3.1.3.5). Catalysed by 5'/3'-nucleotidase: surE (A3BBH6_10010); 5'-nucleotidase / UDP-sugar diphosphatase: A3BBH6_17610.
Step 2: Guanosine <=> Guanine. Guanosine + Orthophosphate <=> Guanine + alpha-D-Ribose 1-phosphate (R02147, EC 2.4.2.1). Catalysed by purine-nucleoside phosphorylase: A3BBH6_02750.
Step 3: Guanine => Xanthine. Reaction R01676. No gene is listed for this step.
Step 4: Xanthine => Urate. Reaction R02103 or R02107. No gene is listed for this step.

[Further reactions]
ADP => dADP. dADP + Thioredoxin disulfide + H2O <=> Thioredoxin + ADP (R02017, EC 1.17.4.1). Catalysed by ribonucleoside-diphosphate reductase alpha chain: A3BBH6_16270.
GDP => dGDP. dGDP + Thioredoxin disulfide + H2O <=> GDP + Thioredoxin (R02019, EC 1.17.4.1). Catalysed by ribonucleoside-diphosphate reductase alpha chain: A3BBH6_16270.
CDP => dCDP. dCDP + Thioredoxin disulfide + H2O <=> Thioredoxin + CDP (R02024, EC 1.17.4.1). Catalysed by ribonucleoside-diphosphate reductase alpha chain: A3BBH6_16270.
UDP <=> dUDP. dUDP + Thioredoxin disulfide + H2O <=> Thioredoxin + UDP (R02018, EC 1.17.4.1). Catalysed by ribonucleoside-diphosphate reductase alpha chain: A3BBH6_16270.
dUMP => dTMP. dUMP + 5,10-Methylenetetrahydrofolate <=> Dihydrofolate + dTMP (R02101, EC 2.1.1.45). Catalysed by thymidylate synthase: thyA (A3BBH6_05130).
dTMP => dTDP. ATP + dTMP <=> ADP + dTDP (R02094, EC 2.7.4.9). Catalysed by dTMP kinase: tmk (A3BBH6_01030).
IMP => Inosine. IMP + H2O <=> Inosine + Orthophosphate (R01126, EC 3.1.3.5). Catalysed by 5'/3'-nucleotidase: surE; 5'-nucleotidase / UDP-sugar diphosphatase: A3BBH6_17610.
AMP => Adenosine. AMP + H2O <=> Adenosine + Orthophosphate (R00183, EC 3.1.3.5). Catalysed by 5'/3'-nucleotidase: surE; 5'-nucleotidase / UDP-sugar diphosphatase: A3BBH6_17610.
Inosine <=> Hypoxanthine. Inosine + Orthophosphate <=> Hypoxanthine + alpha-D-Ribose 1-phosphate (R01863, EC 2.4.2.1). Catalysed by purine-nucleoside phosphorylase: A3BBH6_02750.
Hypoxanthine => IMP. IMP + Diphosphate <=> Hypoxanthine + 5-Phospho-alpha-D-ribose 1-diphosphate (R01132, EC 2.4.2.8). Catalysed by hypoxanthine phosphoribosyltransferase: A3BBH6_22560.
dGMP => Deoxyguanosine. dGMP + H2O <=> Deoxyguanosine + Orthophosphate (R01968, EC 3.1.3.5). Catalysed by 5'/3'-nucleotidase: surE; 5'-nucleotidase / UDP-sugar diphosphatase: A3BBH6_17610.
Deoxyguanosine <=> Guanine. Deoxyguanosine + Orthophosphate <=> Guanine + 2-Deoxy-D-ribose 1-phosphate (R01969, EC 2.4.2.1). Catalysed by purine-nucleoside phosphorylase: A3BBH6_02750.
Guanine => GMP. GMP + Diphosphate <=> Guanine + 5-Phospho-alpha-D-ribose 1-diphosphate (R01229, EC 2.4.2.8). Catalysed by hypoxanthine phosphoribosyltransferase: A3BBH6_22560.
dGMP <=> dGDP. ATP + dGMP <=> ADP + dGDP (R02090, EC 2.7.4.8). Catalysed by guanylate kinase: A3BBH6_05750, gmk.
Uracil => UMP. UMP + Diphosphate <=> Uracil + 5-Phospho-alpha-D-ribose 1-diphosphate (R00966, EC 2.4.2.9). Catalysed by uracil phosphoribosyltransferase: A3BBH6_14240.
UMP => Uridine. UMP + H2O <=> Uridine + Orthophosphate (R00963, EC 3.1.3.5). Catalysed by 5'/3'-nucleotidase: surE; 5'-nucleotidase / UDP-sugar diphosphatase: A3BBH6_17610.
Uridine => UMP. ATP + Uridine <=> ADP + UMP (R00964, EC 2.7.1.48). Catalysed by uridine kinase: A3BBH6_17600, udk (A3BBH6_27040).
Uridine => UMP. GTP + Uridine <=> GDP + UMP (R00968, EC 2.7.1.48). Catalysed by uridine kinase: A3BBH6_17600, udk.
Uridine <=> Uracil. Uridine + Orthophosphate <=> Uracil + alpha-D-Ribose 1-phosphate (R01876, EC 2.4.2.3). Catalysed by uridine phosphorylase: A3BBH6_27600.
CMP => Cytidine. CMP + H2O <=> Cytidine + Orthophosphate (R00511, EC 3.1.3.5). Catalysed by 5'/3'-nucleotidase: surE; 5'-nucleotidase / UDP-sugar diphosphatase: A3BBH6_17610.
Cytidine => CMP. ATP + Cytidine <=> ADP + CMP (R00513, EC 2.7.1.48). Catalysed by uridine kinase: A3BBH6_17600, udk.
CMP <=> CDP. ATP + CMP <=> ADP + CDP (R00512, EC 2.7.4.25). Catalysed by CMP/dCMP kinase: cmk (A3BBH6_14370).
Cytidine => CMP. GTP + Cytidine <=> GDP + CMP (R00517, EC 2.7.1.48). Catalysed by uridine kinase: A3BBH6_17600, udk.
Cytidine => Uridine. Cytidine + H2O <=> Uridine + Ammonia (R01878, EC 3.5.4.5). Catalysed by cytidine deaminase: A3BBH6_10340.
dCMP => dUMP. dCMP + H2O <=> dUMP + Ammonia (R01663, EC 3.5.4.12). Catalysed by dCMP deaminase: A3BBH6_02720.
dUMP => dUDP. ATP + dUMP <=> ADP + dUDP (R02098, EC 2.7.4.9). Catalysed by dTMP kinase: tmk.
dUMP => Deoxyuridine. dUMP + H2O <=> Deoxyuridine + Orthophosphate (R02102, EC 3.1.3.5). Catalysed by 5'/3'-nucleotidase: surE; 5'-nucleotidase / UDP-sugar diphosphatase: A3BBH6_17610.
Deoxyuridine => dUMP. ATP + Deoxyuridine <=> ADP + dUMP (R02099, EC 2.7.1.21). Catalysed by thymidine kinase: tdk (A3BBH6_14720).
dCMP => Deoxycytidine. dCMP + H2O <=> Deoxycytidine + Orthophosphate (R01664, EC 3.1.3.5). Catalysed by 5'/3'-nucleotidase: surE; 5'-nucleotidase / UDP-sugar diphosphatase: A3BBH6_17610.
Deoxycytidine => dCMP. ATP + Deoxycytidine <=> ADP + dCMP (R01666, EC 2.7.1.74). Catalysed by deoxyadenosine/deoxycytidine kinase: A3BBH6_22320.
dCMP <=> dCDP. ATP + dCMP <=> ADP + dCDP (R01665, EC 2.7.4.25). Catalysed by CMP/dCMP kinase: cmk.
Deoxycytidine => Deoxyuridine. Deoxycytidine + H2O <=> Deoxyuridine + Ammonia (R02485, EC 3.5.4.5). Catalysed by cytidine deaminase: A3BBH6_10340.
dTMP => Thymidine. dTMP + H2O <=> Thymidine + Orthophosphate (R01569, EC 3.1.3.5). Catalysed by 5'/3'-nucleotidase: surE; 5'-nucleotidase / UDP-sugar diphosphatase: A3BBH6_17610.
Thymidine => dTMP. ATP + Thymidine <=> ADP + dTMP (R01567, EC 2.7.1.21). Catalysed by thymidine kinase: tdk.
dTTP => dTMP. dTTP + H2O <=> dTMP + Diphosphate (R11323, EC 3.6.1.-). Catalysed by nucleoside triphosphate pyrophosphatase: A3BBH6_10470.
Adenosine <=> Adenine. Adenosine + Orthophosphate <=> Adenine + alpha-D-Ribose 1-phosphate (R01561, EC 2.4.2.1). Catalysed by purine-nucleoside phosphorylase: A3BBH6_02750.
Xanthine => Xanthosine 5'-phosphate. Xanthosine 5'-phosphate + Diphosphate <=> Xanthine + 5-Phospho-alpha-D-ribose 1-diphosphate (R02142, EC 2.4.2.8). Catalysed by hypoxanthine phosphoribosyltransferase: A3BBH6_22560.
Xanthosine 5'-phosphate => Xanthosine. Xanthosine 5'-phosphate + H2O <=> Xanthosine + Orthophosphate (R02719, EC 3.1.3.5). Catalysed by 5'/3'-nucleotidase: surE; 5'-nucleotidase / UDP-sugar diphosphatase: A3BBH6_17610.
Xanthosine <=> Xanthine. Xanthosine + Orthophosphate <=> Xanthine + alpha-D-Ribose 1-phosphate (R02297, EC 2.4.2.1). Catalysed by purine-nucleoside phosphorylase: A3BBH6_02750.
ATP => dATP. ATP + Formate <=> dATP + CO2 + H2O (R11634, EC 1.1.98.6). Catalysed by ribonucleoside-triphosphate reductase (formate): A3BBH6_12440.
GTP => dGTP. GTP + Formate <=> dGTP + CO2 + H2O (R11633, EC 1.1.98.6). Catalysed by ribonucleoside-triphosphate reductase (formate): A3BBH6_12440.
UTP => UMP. UTP + H2O <=> UMP + Diphosphate (R00662, EC 3.6.1.-). Catalysed by nucleoside triphosphate pyrophosphatase: A3BBH6_10470.
UTP => dUTP. UTP + Formate <=> dUTP + CO2 + H2O (R11635, EC 1.1.98.6). Catalysed by ribonucleoside-triphosphate reductase (formate): A3BBH6_12440.
CTP => CMP. CTP + H2O <=> CMP + Diphosphate (R00515, EC 3.6.1.-). Catalysed by nucleoside triphosphate pyrophosphatase: A3BBH6_10470.
CTP => dCTP. CTP + Formate <=> dCTP + CO2 + H2O (R11636, EC 1.1.98.6). Catalysed by ribonucleoside-triphosphate reductase (formate): A3BBH6_12440.
XTP => Xanthosine 5'-phosphate. XTP + H2O <=> Xanthosine 5'-phosphate + Diphosphate (R02720, EC 3.6.1.66). Catalysed by XTP/dITP diphosphohydrolase: A3BBH6_12700.
dITP => 2'-Deoxyinosine 5'-phosphate. dITP + H2O <=> 2'-Deoxyinosine 5'-phosphate + Diphosphate (R03531, EC 3.6.1.66). Catalysed by XTP/dITP diphosphohydrolase: A3BBH6_12700.
2'-Deoxyinosine 5'-phosphate => Deoxyinosine. 2'-Deoxyinosine 5'-phosphate + H2O <=> Deoxyinosine + Orthophosphate (R12958, EC 3.1.3.5). Catalysed by 5'/3'-nucleotidase: surE; 5'-nucleotidase / UDP-sugar diphosphatase: A3BBH6_17610.
Deoxyinosine <=> Hypoxanthine. Deoxyinosine + Orthophosphate <=> Hypoxanthine + 2-Deoxy-D-ribose 1-phosphate (R02748, EC 2.4.2.1). Catalysed by purine-nucleoside phosphorylase: A3BBH6_02750.
dAMP <=> dADP. ATP + dAMP <=> ADP + dADP (R01547, EC 2.7.4.3). Catalysed by adenylate kinase: adk.
dAMP => Deoxyadenosine. dAMP + H2O <=> Deoxyadenosine + Orthophosphate (R02088, EC 3.1.3.5). Catalysed by 5'/3'-nucleotidase: surE; 5'-nucleotidase / UDP-sugar diphosphatase: A3BBH6_17610.
Deoxyadenosine => dAMP. ATP + Deoxyadenosine <=> ADP + dAMP (R02089, EC 2.7.1.76). Catalysed by deoxyadenosine/deoxycytidine kinase: A3BBH6_22320.
Deoxyadenosine <=> Adenine. Deoxyadenosine + Orthophosphate <=> Adenine + 2-Deoxy-D-ribose 1-phosphate (R02557, EC 2.4.2.1). Catalysed by purine-nucleoside phosphorylase: A3BBH6_02750.
